Pyruvate metabolism in Arabidopsis thaliana
Subsystem of pcm.v1 (emilpaulitz/PCM), a genome-scale metabolic model of Arabidopsis thaliana. It holds 3 reactions and 4 genes.

- Coenzyme A + Acetyl adenylate ⇌ Adenosine 5-monophosphate + [FA0705] CoA 2:0 [Acetyl coenzyme A] + 2 H+, proton in the chloroplast. acetyl adenylate:CoA acetyltransferase (EC 6.2.1.1), encoded by ACS.
- Adenosine 5-triphosphate + Acetate + 2 H+, proton ⇌ Diphosphate, Pyrophosphate + Acetyl adenylate in the chloroplast. ATP:acetate adenylyltransferase (EC 6.2.1.1), encoded by ACS.
- Phosphoenolpyruvate + 2 H+, proton + NDP → Pyruvate + Nucleoside triphosphate in the chloroplast. NTP:pyruvate O2-phosphotransferase (EC 2.7.1.40), encoded by PKp3 and PKP-ALPHA or PKP-ALPHA and PKP-BETA1.